A KEGG organism pathway
Organism: Bdellovibrio bacteriovorus 109J (Prokaryotes > Bacteria > Bdellovibrionota > Bdellovibrio)
Genes are placed on KEGG's reference pathway by orthology. The organism may not use every step.

## Reactions
- Thiamin monophosphate => Thiamin diphosphate. ATP + Thiamin monophosphate <=> ADP + Thiamin diphosphate (R00617, EC 2.7.4.16). Catalysed by thiamine-monophosphate kinase: EP01_15140.
- Thiamin monophosphate => Thiamine. Thiamin monophosphate + H2O <=> Thiamine + Orthophosphate (R02135, EC 3.1.3.100). Catalysed by ribosome biogenesis GTPase / thiamine phosphate phosphatase: EP01_09675.
- Thiamin diphosphate => Thiamin monophosphate. Thiamin diphosphate + H2O <=> Thiamin monophosphate + Orthophosphate (R00615, EC 3.6.1.-). Catalysed by ribosome biogenesis GTPase / thiamine phosphate phosphatase: EP01_09675.
- Thiamin diphosphate => Thiamin triphosphate. Thiamin diphosphate + ADP <=> Thiamin triphosphate + AMP (R11319, EC 2.7.4.3). Catalysed by adenylate kinase: EP01_00105.
- [Enzyme]-cysteine + L-Cysteine => [Enzyme]-S-sulfanylcysteine. [Enzyme]-cysteine + L-Cysteine <=> [Enzyme]-S-sulfanylcysteine + L-Alanine (R07460, EC 2.8.1.7). Catalysed by cysteine desulfurase: EP01_05740, EP01_15935.

This pathway is Thiamine metabolism - Bdellovibrio bacteriovorus 109J.
KEGG pathway bbac00730
Class: Metabolism > Metabolism of cofactors and vitamins
